KBase model GCF_000012985.1: Ubiquinone and other terpenoid-quinone biosynthesis
Organism: Hahella chejuensis KCTC 2396
15 reactions and 15 genes.
The model file names no subsystems; reactions are grouped by the subsystem or pathway that their identifiers have in BiGG, VMH, KEGG or MetaCyc, so a group may be only a fragment of its pathway.

- 2-Oxoglutarate + L-Tyrosine ⇌ L-Glutamate + p-hydroxyphenylpyruvate in the cytosol. L-Tyrosine:2-oxoglutarate aminotransferase (EC 2.6.1.1, 2.6.1.5, 2.6.1.57), encoded by (HCH_RS14965 and HCH_RS03195 and HCH_RS22335 and HCH_RS12640) or HCH_RS23820.
- O2 + p-hydroxyphenylpyruvate ⇌ CO2 + Homogentisate in the cytosol. 4-Hydroxyphenylpyruvate:oxygen oxidoreductase (hydroxylating,decarboxylating) (EC 1.13.11.27), encoded by HCH_RS04325.
- Chorismate ⇌ Isochorismate in the cytosol. Chorismate hydroxymutase (EC 5.4.4.2, 5.4.99.6), encoded by HCH_RS29605.
- S-Adenosyl-L-methionine + 2-Octaprenyl-6-methoxy-1,4-benzoquinone → S-Adenosyl-homocysteine + H+ + 2-Octaprenyl-3-methyl-6-methoxy-1,4-benzoquinone in the cytosol. rxn03397_c0 (EC 2.1.1.201), no gene assigned.
- S-Adenosyl-L-methionine + 2-Octaprenyl-3-methyl-5-hydroxy-6-methoxy-1,4-benzoquinone ⇌ S-Adenosyl-homocysteine + H+ + Ubiquinone-8 in the cytosol. 3-demethylubiquinone-9 3-o-methyltransferase (EC 2.1.1.64), encoded by HCH_RS19465.
- S-Adenosyl-L-methionine + 2-Octaprenyl-6-hydroxyphenol ⇌ S-Adenosyl-homocysteine + H+ + 2-Octaprenyl-6-methoxyphenol in the cytosol. S-adenosyl-L-methionine:3-(all-trans-octaprenyl)benzene-1,2-diol 2-O-methyltransferase (EC 2.1.1.222), encoded by HCH_RS19465.
- NADPH + O2 + H+ + 2-Octaprenyl-3-methyl-6-methoxy-1,4-benzoquinone → H2O + NADP + 2-Octaprenyl-3-methyl-5-hydroxy-6-methoxy-1,4-benzoquinone in the cytosol. 2-Octaprenyl-3-methyl-6-methoxy-1,4-benzoquinone ,NADPH2:oxygen oxidoreductase (EC 1.14.13.-), encoded by HCH_RS03435 and HCH_RS04835 and HCH_RS24485.
- Chorismate → Pyruvate + 4-Hydroxybenzoate in the cytosol. chorismate pyruvate-lyase (4-hydroxybenzoate-forming) (EC 4.1.3.40), no gene assigned.
- 4-Hydroxybenzoate + Solanesyl diphosphate ⇌ PPi + H+ + Nonaprenyl-4-hydroxybenzoate in the cytosol. solanesyl-diphosphate:4-hydroxybenzoate nonaprenyltransferase (EC 2.5.1.39), encoded by HCH_RS03495.
- 4-Hydroxybenzoate + Farnesylfarnesylgeraniol → PPi + H+ + 3-Octaprenyl-4-hydroxybenzoate in the cytosol. all-trans-octaprenyl-diphosphate:4-hydroxybenzoate 3-octaprenyltransferase (EC 2.5.1.-, 2.5.1.39), encoded by HCH_RS03495.
- H+ + 3-Octaprenyl-4-hydroxybenzoate → CO2 + 2-Octaprenylphenol in the cytosol. 3-octaprenyl-4-hydroxybenzoate carboxy-lyase (EC 4.1.1.-), encoded by HCH_RS01300 or HCH_RS25990.
- NADPH + O2 + H+ + 2-Octaprenylphenol → H2O + NADP + 2-Octaprenyl-6-hydroxyphenol in the cytosol. rxn03394 (EC 1.14.13.-), encoded by HCH_RS04870.
- SHCHC → H2O + Succinylbenzoate in the cytosol. (1R,6R)-6-hydroxy-2-succinylcyclohexa-2,4-diene-1-carboxylate hydrolyase (2-succinylbenzoate-forming) (EC 4.2.1.113), no gene assigned.
- ATP + CoA + Succinylbenzoate → PPi + AMP + H+ + Succinylbenzoyl-CoA in the cytosol. O-Succinylbenzoate:CoA ligase (AMP-forming) (EC 6.2.1.26), no gene assigned.
- Succinylbenzoyl-CoA → CoA + 1-4-Dihydroxy-2-naphthoate in the cytosol. O-Succinylbenzoyl-CoA 1,4-dihydroxy-2-naphthoate-lyase (EC 4.1.3.36), no gene assigned.

Genes: HCH_RS19465, HCH_RS03495, HCH_RS14965, HCH_RS03195, HCH_RS22335, HCH_RS12640, HCH_RS23820, HCH_RS03435, HCH_RS04835, HCH_RS24485, HCH_RS04325, HCH_RS01300, HCH_RS25990, HCH_RS04870, HCH_RS29605